Cardiolipin Biosynthesis CL(i-15:0/16:0/20:0/a-25:0) (PW237730)

Organism: Homo sapiens
Category: Metabolic

Reactions among these elements
1. Dihydroxyacetone phosphate + NADH => Glycerol 3-phosphate + NAD; catalysed by Glycerol-3-phosphate dehydrogenase [NAD(+)], cytoplasmic (GPD1)
2. Isopentadecanoyl-CoA + Glycerol 3-phosphate => Coenzyme A + LysoPA(i-15:0/0:0); catalysed by Glycerol-3-phosphate acyltransferase

Proteins
Glycerol-3-phosphate dehydrogenase [NAD(+)], cytoplasmic (GPD1, P21695); 1-Acyl-sn-glycerol-3-phosphate acyltransferase epsilon (AGPAT5, Q9NUQ2); Phosphatidate cytidylyltransferase 2 (CDS2, O95674); CDP-diacylglycerol--glycerol-3-phosphate 3-phosphatidyltransferase, mitochondrial (PGS1, Q32NB8); Phosphatidylglycerophosphatase and protein-tyrosine phosphatase 1 (PTPMT1, Q8WUK0); Cardiolipin synthase (CRLS1, Q9UJA2); Glycerol-3-phosphate acyltransferase

Genes in the diagram
GPAM

Metabolites
Coenzyme A; Cytidine monophosphate; Cytidine triphosphate; Dihydroxyacetone phosphate; Glycerol 3-phosphate; Hydrogen Ion; Isopentadecanoyl-CoA; LysoPA(i-15:0/0:0); NAD; NADH; PA(i-15:0/16:0); PG(16:0/16:0); Phosphate; Pyrophosphate; Water

Description
Cardiolipin (CL) is an important component of the inner mitochondrial membrane where it constitutes about 20% of the total lipid composition. It is essential for the optimal function of numerous enzymes that are involved in mitochondrial energy metabolism (Wikipedia). Cardiolipin biosynthesis occurs mainly in the mitochondria, but there also exists an alternative synthesis route for CDP-diacylglycerol that takes place in the endoplasmic reticulum. This second route may supplement this pathway. All membrane-localized enzymes are coloured dark green in the image. First, dihydroxyacetone phosphate (or glycerone phosphate) from glycolysis is used by the cytosolic enzyme glycerol-3-phosphate dehydrogenase [NAD(+)] to synthesize sn-glycerol 3-phosphate. Second, the mitochondrial outer membrane enzyme glycerol-3-phosphate acyltransferase esterifies an acyl-group to the sn-1 position of sn-glycerol 3-phosphate to form 1-acyl-sn-glycerol 3-phosphate (lysophosphatidic acid or LPA). Third, the enzyme 1-acyl-sn-glycerol-3-phosphate acyltransferase converts LPA into phosphatidic acid (PA or 1,2-diacyl-sn-glycerol 3-phosphate) by esterifying an acyl-group to the sn-2 position of the glycerol backbone. PA is then transferred to the inner mitochondrial membrane to continue cardiolipin synthesis. Fourth, magnesium-dependent phosphatidate cytidylyltransferase catalyzes the conversion of PA into CDP-diacylglycerol. Fifth, CDP-diacylglycerol--glycerol-3-phosphate 3-phosphatidyltransferase synthesizes phosphatidylglycerophosphate (PGP). Sixth, phosphatidylglycerophosphatase and protein-tyrosine phosphatase dephosphorylates PGP to form phosphatidylglycerol (PG). Last, cardiolipin synthase catalyzes the synthesis of cardiolipin by transferring a phosphatidyl group from a second CDP-diacylglycerol to PG. It requires a divalent metal cation cofactor.

References
PMID 16678169, PMID 21173190, PMID 22409430, PMID 18238778